One subsystem of Generated by homology with MetaCyc database (JunGeng/Microbiota-D3), a genome-scale metabolic model of Fusobacterium periodonticum: 3 reactions and 4 genes.

1. enolase;phosphoglycerate enolase;phosphopyruvate hydratase, EC 4.2.1.11
   2-phospho-D-glycerate ⇌ phosphoenolpyruvate + H2O  (system)
   Genes: WP_005966332.1
   Rhea 10167; KEGG R00658

2. pyruvate kinase, EC 2.7.1.40
   ADP + phosphoenolpyruvate + H+ → ATP + pyruvate  (system)
   Genes: WP_081928111.1
   Rhea 18157; KEGG R00200

3. phosphoglycerate kinase;3-phosphoglycerate kinase, EC 2.7.2.3
   ATP + 3-phospho-D-glycerate ⇌ ADP + 3-phospho-D-glyceroyl-phosphate  (system)
   Genes: WP_008794624.1 or WP_008794806.1
   Rhea 14804; KEGG R01512

Subsystem: 1-butanol autotrophic biosynthesis (engineered)